# Nucleotide metabolism - Drosophila erecta
KEGG pathway der01232
Organism: Drosophila erecta (Eukaryotes > Animals > Insects > Diptera)
The steps and any description are KEGG's general ones. This genome's genes are matched to them by orthology.
Class: Pathway map

## Deoxyribonucleotide biosynthesis, ADP/GDP/CDP/UDP => dATP/dGTP/dCTP/dUTP (module M00053, complete in this genome)
Step 1: ADP => dADP. dADP + Thioredoxin disulfide + H2O <=> Thioredoxin + ADP (R02017, EC 1.17.4.1). Catalysed by ribonucleoside-diphosphate reductase subunit M1: RnrL (6541743); ribonucleoside-diphosphate reductase subunit M2: RnrS (6546778).
Step 2: dADP <=> dATP. ATP + dADP <=> ADP + dATP (R01137, EC 2.7.4.6). Catalysed by nucleoside-diphosphate kinase: nmdyn-D6 (6550629), nmdyn-D7 (6552424), awd (6554566), 6554970.
Step 3: New starting compound: GDP => dGDP. dGDP + Thioredoxin disulfide + H2O <=> GDP + Thioredoxin (R02019, EC 1.17.4.1). Catalysed by ribonucleoside-diphosphate reductase subunit M1: RnrL; ribonucleoside-diphosphate reductase subunit M2: RnrS.
Step 4: dGDP <=> dGTP. ATP + dGDP <=> ADP + dGTP (R01857, EC 2.7.4.6). Catalysed by nucleoside-diphosphate kinase: nmdyn-D6, nmdyn-D7, awd, 6554970.
Step 5: New starting compound: CDP => dCDP. dCDP + Thioredoxin disulfide + H2O <=> Thioredoxin + CDP (R02024, EC 1.17.4.1). Catalysed by ribonucleoside-diphosphate reductase subunit M1: RnrL; ribonucleoside-diphosphate reductase subunit M2: RnrS.
Step 6: dCDP <=> dCTP. ATP + dCDP <=> ADP + dCTP (R02326, EC 2.7.4.6). Catalysed by nucleoside-diphosphate kinase: nmdyn-D6, nmdyn-D7, awd, 6554970.
Step 7: New starting compound: UDP <=> dUDP. dUDP + Thioredoxin disulfide + H2O <=> Thioredoxin + UDP (R02018, EC 1.17.4.1). Catalysed by ribonucleoside-diphosphate reductase subunit M1: RnrL; ribonucleoside-diphosphate reductase subunit M2: RnrS.
Step 8: dUDP <=> dUTP. ATP + dUDP <=> ADP + dUTP (R02331, EC 2.7.4.6). Catalysed by nucleoside-diphosphate kinase: nmdyn-D6, nmdyn-D7, awd, 6554970.

## Adenine ribonucleotide degradation, AMP => Urate (module M00958, complete in this genome)
Step 1: AMP => IMP. AMP + H2O <=> IMP + Ammonia (R00181, EC 3.5.4.6). Catalysed by AMP deaminase: 6550858.
Step 2: IMP => Inosine. IMP + H2O <=> Inosine + Orthophosphate (R01126, EC 3.1.3.5). Catalysed by 5'-nucleotidase: 6547355, Nt5b (6550129); 5'-nucleotidase: 6548188, 6548189, veil (6548190).
Step 3: From the substrate of step 1: AMP => Adenosine. AMP + H2O <=> Adenosine + Orthophosphate (R00183, EC 3.1.3.5). Catalysed by 5'-nucleotidase: 6547355, Nt5b; 5'-nucleotidase: 6548188, 6548189, veil.
Step 4: Adenosine => Inosine. Adenosine + H2O <=> Inosine + Ammonia (R01560, EC 3.5.4.4). Catalysed by adenosine deaminase CECR1: Adgf-A2 (6546281), Adgf-A (6546282), Adgf-B (6546283), Adgf-E (6548819), Adgf-C (6553502), Adgf-D (6553503).
Step 5: Inosine <=> Hypoxanthine. Inosine + Orthophosphate <=> Hypoxanthine + alpha-D-Ribose 1-phosphate (R01863, EC 2.4.2.1). Catalysed by purine-nucleoside phosphorylase: 6546500, 6547895.
Step 6: Hypoxanthine => Xanthine. Hypoxanthine + NAD+ + H2O <=> Xanthine + NADH + H+ (R01768, EC 1.17.1.4). Catalysed by xanthine dehydrogenase/oxidase: AOX4 (6553059), AOX1 (6553130), AOX2 (6553131), AOX3 (6553132), ry (6553738). Alternatively: Hypoxanthine + Oxygen + H2O <=> Xanthine + Hydrogen peroxide (R01769, EC 1.17.3.2). Catalysed by xanthine dehydrogenase/oxidase: AOX4, AOX1, AOX2, AOX3, ry.
Step 7: Xanthine => Urate. Xanthine + NAD+ + H2O <=> Urate + NADH + H+ (R02103, EC 1.17.1.4). Catalysed by xanthine dehydrogenase/oxidase: AOX4, AOX1, AOX2, AOX3, ry. Alternatively: Xanthine + H2O + Oxygen <=> Urate + Hydrogen peroxide (R02107, EC 1.17.3.2). Catalysed by xanthine dehydrogenase/oxidase: AOX4, AOX1, AOX2, AOX3, ry.

## Pyrimidine deoxyribonucleotide biosynthesis, UDP => dTTP (module M00938, complete in this genome)
Step 1: UDP <=> dUDP. Reaction R02018 (RnrL, RnrS), as in step 7 of module M00053.
Step 2: dUDP <=> dUTP. Reaction R02331 (nmdyn-D6, nmdyn-D7, awd, 6554970), as in step 8 of module M00053.
Step 3: dUTP => dUMP. dUTP + H2O <=> dUMP + Diphosphate (R02100, EC 3.6.1.23). Catalysed by dUTP diphosphatase: dUTPase (6542702).
Step 4: dUMP => dTMP. dUMP + 5,10-Methylenetetrahydrofolate <=> Dihydrofolate + dTMP (R02101, EC 2.1.1.45). Catalysed by thymidylate synthase: 113564137, 6541382.
Step 5: dTMP => dTDP. ATP + dTMP <=> ADP + dTDP (R02094, EC 2.7.4.9). Catalysed by dTMP kinase: 6546971.
Step 6: dTDP <=> dTTP. ATP + dTDP <=> ADP + dTTP (R02093, EC 2.7.4.6). Catalysed by nucleoside-diphosphate kinase: nmdyn-D6, nmdyn-D7, awd, 6554970.

## Adenine ribonucleotide biosynthesis, IMP => ADP,ATP (module M00049, complete in this genome)
Step 1: IMP => N6-(1,2-Dicarboxyethyl)-AMP. GTP + IMP + L-Aspartate <=> GDP + Orthophosphate + N6-(1,2-Dicarboxyethyl)-AMP (R01135, EC 6.3.4.4). Catalysed by adenylosuccinate synthase: Adss (6553450).
Step 2: N6-(1,2-Dicarboxyethyl)-AMP => AMP. N6-(1,2-Dicarboxyethyl)-AMP <=> Fumarate + AMP (R01083, EC 4.3.2.2). Catalysed by adenylosuccinate lyase: Adsl (6552506).
Step 3: AMP <=> ADP. ATP + AMP <=> 2 ADP (R00127, EC 2.7.4.3). Catalysed by adenylate kinase: Ak1 (6544594), Ak2 (6548394); adenylate kinase: Ak6 (6546795). Alternatively: Nucleoside triphosphate + AMP <=> NDP + ADP (R00333, EC 2.7.4.10). Catalysed by nucleoside-triphosphate--adenylate kinase: Ak3 (6551921).
Step 4: ADP <=> ATP. ATP + NDP <=> ADP + Nucleoside triphosphate (R00331, EC 2.7.4.6). Catalysed by nucleoside-diphosphate kinase: nmdyn-D6, nmdyn-D7, awd, 6554970.

## Guanine ribonucleotide biosynthesis, IMP => GDP,GTP (module M00050, complete in this genome)
Step 1: IMP => Xanthosine 5'-phosphate. IMP + NAD+ + H2O <=> Xanthosine 5'-phosphate + NADH + H+ (R01130, EC 1.1.1.205). Catalysed by IMP dehydrogenase: ras (6551727).
Step 2: Xanthosine 5'-phosphate => GMP. ATP + Xanthosine 5'-phosphate + Ammonia <=> AMP + Diphosphate + GMP (R01230, EC 6.3.5.2). Catalysed by GMP synthase (glutamine-hydrolysing): bur (6548798). Alternatively: ATP + Xanthosine 5'-phosphate + L-Glutamine + H2O <=> AMP + Diphosphate + GMP + L-Glutamate (R01231, EC 6.3.5.2). Catalysed by GMP synthase (glutamine-hydrolysing): bur.
Step 3: GMP <=> GDP. ATP + GMP <=> ADP + GDP (R00332, EC 2.7.4.8). Catalysed by guanylate kinase: 6543546.
Step 4: GDP <=> GTP. ATP + GDP <=> ADP + GTP (R00330, EC 2.7.4.6). Catalysed by nucleoside-diphosphate kinase: nmdyn-D6, nmdyn-D7, awd, 6554970.

## Pyrimidine ribonucleotide biosynthesis, UMP => UDP/UTP,CDP/CTP (module M00052, complete in this genome)
Step 1: UMP <=> UDP. ATP + UMP <=> ADP + UDP (R00158, EC 2.7.4.14). Catalysed by UMP-CMP kinase: Dak1 (6554407).
Step 2: UDP <=> UTP. ATP + UDP <=> ADP + UTP (R00156, EC 2.7.4.6). Catalysed by nucleoside-diphosphate kinase: nmdyn-D6, nmdyn-D7, awd, 6554970.
Step 3: UTP => CTP. ATP + UTP + Ammonia <=> ADP + Orthophosphate + CTP (R00571, EC 6.3.4.2). Catalysed by CTP synthase: 6545950. Alternatively: ATP + UTP + L-Glutamine + H2O <=> ADP + Orthophosphate + CTP + L-Glutamate (R00573, EC 6.3.4.2). Catalysed by CTP synthase: 6545950.
Step 4: CTP <=> CDP. ATP + CDP <=> ADP + CTP (R00570, EC 2.7.4.6). Catalysed by nucleoside-diphosphate kinase: nmdyn-D6, nmdyn-D7, awd, 6554970.

## Guanine ribonucleotide degradation, GMP => Urate (module M00959, complete in this genome)
Step 1: GMP => Guanosine. GMP + H2O <=> Guanosine + Orthophosphate (R01227, EC 3.1.3.5). Catalysed by 5'-nucleotidase: 6547355, Nt5b; 5'-nucleotidase: 6548188, 6548189, veil.
Step 2: Guanosine <=> Guanine. Guanosine + Orthophosphate <=> Guanine + alpha-D-Ribose 1-phosphate (R02147, EC 2.4.2.1). Catalysed by purine-nucleoside phosphorylase: 6546500, 6547895.
Step 3: Guanine => Xanthine. Guanine + H2O <=> Xanthine + Ammonia (R01676, EC 3.5.4.3). Catalysed by guanine deaminase: DhpD (6552067).
Step 4: Xanthine => Urate. Reaction R02103 (AOX4, AOX1, AOX2, AOX3, ry), as in step 7 of module M00958. Alternatively: Reaction R02107 (AOX4, AOX1, AOX2, AOX3, ry), as in step 7 of module M00958.

## Further reactions
- Adenine <=> AMP. AMP + Diphosphate <=> Adenine + 5-Phospho-alpha-D-ribose 1-diphosphate (R00190, EC 2.4.2.7). Catalysed by adenine phosphoribosyltransferase: Aprt (6545994).
- GDP => GMP. GDP + H2O <=> GMP + Orthophosphate (R00328, EC 3.6.1.6). Catalysed by ectonucleoside triphosphate diphosphohydrolase 5/6: NTPase (6541376); soluble calcium-activated nucleotidase 1: 6553859.
- Deoxyguanosine => dGMP. ATP + Deoxyguanosine <=> ADP + dGMP (R01967, EC 2.7.1.145). Catalysed by deoxynucleoside kinase: 6554072.
- dGMP => Deoxyguanosine. dGMP + H2O <=> Deoxyguanosine + Orthophosphate (R01968, EC 3.1.3.5, 3.1.3.89). Catalysed by 5'-nucleotidase: 6547355, Nt5b; 5'-deoxynucleotidase: 6540845; 5'-nucleotidase: 6548188, 6548189, veil.
- Deoxyguanosine <=> Guanine. Deoxyguanosine + Orthophosphate <=> Guanine + 2-Deoxy-D-ribose 1-phosphate (R01969, EC 2.4.2.1). Catalysed by purine-nucleoside phosphorylase: 6546500, 6547895.
- dGMP <=> dGDP. ATP + dGMP <=> ADP + dGDP (R02090, EC 2.7.4.8). Catalysed by guanylate kinase: 6543546.
- UMP => Uridine. UMP + H2O <=> Uridine + Orthophosphate (R00963, EC 3.1.3.5). Catalysed by 5'-nucleotidase: 6547355, Nt5b; 5'-nucleotidase: 6548188, 6548189, veil.
- Uridine => UMP. ATP + Uridine <=> ADP + UMP (R00964, EC 2.7.1.48). Catalysed by uridine kinase: l(2)k01209 (6548135), Uck (6554847).
- Uridine => UMP. GTP + Uridine <=> GDP + UMP (R00968, EC 2.7.1.48). Catalysed by uridine kinase: l(2)k01209, Uck.
- Uridine <=> Uracil. Uridine + Orthophosphate <=> Uracil + alpha-D-Ribose 1-phosphate (R01876, EC 2.4.2.3). Catalysed by uridine phosphorylase: 6541033, 6547358, 6555051.
- CMP => Cytidine. CMP + H2O <=> Cytidine + Orthophosphate (R00511, EC 3.1.3.5, 3.1.3.91). Catalysed by 5'-nucleotidase: 6547355, Nt5b; 5'-nucleotidase: 6548188, 6548189, veil; 7-methylguanosine nucleotidase: cN-IIIB (6547775).
- Cytidine => CMP. ATP + Cytidine <=> ADP + CMP (R00513, EC 2.7.1.48). Catalysed by uridine kinase: l(2)k01209, Uck.
- CMP <=> CDP. ATP + CMP <=> ADP + CDP (R00512, EC 2.7.4.14). Catalysed by UMP-CMP kinase: Dak1.
- Cytidine => CMP. GTP + Cytidine <=> GDP + CMP (R00517, EC 2.7.1.48). Catalysed by uridine kinase: l(2)k01209, Uck.
- Cytidine => Uridine. Cytidine + H2O <=> Uridine + Ammonia (R01878, EC 3.5.4.5). Catalysed by cytidine deaminase: 6541894, 6541935, 6542688.
- dCMP => dUMP. dCMP + H2O <=> dUMP + Ammonia (R01663, EC 3.5.4.12). Catalysed by dCMP deaminase: 6545755.
- dUMP => dUDP. ATP + dUMP <=> ADP + dUDP (R02098, EC 2.7.4.9). Catalysed by dTMP kinase: 6546971.
- dUMP => Deoxyuridine. dUMP + H2O <=> Deoxyuridine + Orthophosphate (R02102, EC 3.1.3.5, 3.1.3.89). Catalysed by 5'-nucleotidase: 6547355, Nt5b; 5'-deoxynucleotidase: 6540845; 5'-nucleotidase: 6548188, 6548189, veil.
- Deoxyuridine => dUMP. ATP + Deoxyuridine <=> ADP + dUMP (R02099, EC 2.7.1.145). Catalysed by deoxynucleoside kinase: 6554072.
- dCMP => Deoxycytidine. dCMP + H2O <=> Deoxycytidine + Orthophosphate (R01664, EC 3.1.3.5, 3.1.3.89). Catalysed by 5'-nucleotidase: 6547355, Nt5b; 5'-deoxynucleotidase: 6540845; 5'-nucleotidase: 6548188, 6548189, veil.
- Deoxycytidine => dCMP. ATP + Deoxycytidine <=> ADP + dCMP (R01666, EC 2.7.1.145). Catalysed by deoxynucleoside kinase: 6554072.
- dCMP <=> dCDP. ATP + dCMP <=> ADP + dCDP (R01665, EC 2.7.4.14). Catalysed by UMP-CMP kinase: Dak1.
- Deoxycytidine => Deoxyuridine. Deoxycytidine + H2O <=> Deoxyuridine + Ammonia (R02485, EC 3.5.4.5). Catalysed by cytidine deaminase: 6541894, 6541935, 6542688.
- dTMP => Thymidine. dTMP + H2O <=> Thymidine + Orthophosphate (R01569, EC 3.1.3.5, 3.1.3.89). Catalysed by 5'-nucleotidase: 6547355, Nt5b; 5'-deoxynucleotidase: 6540845; 5'-nucleotidase: 6548188, 6548189, veil.
- Thymidine => dTMP. ATP + Thymidine <=> ADP + dTMP (R01567, EC 2.7.1.145). Catalysed by deoxynucleoside kinase: 6554072.
- Adenosine <=> AMP. ATP + Adenosine <=> ADP + AMP (R00185, EC 2.7.1.20). Catalysed by adenosine kinase: Adk3 (6543323), Adk2 (6544939), Adk1 (6553886).
- Adenosine <=> Adenine. Adenosine + Orthophosphate <=> Adenine + alpha-D-Ribose 1-phosphate (R01561, EC 2.4.2.1). Catalysed by purine-nucleoside phosphorylase: 6546500, 6547895.
- Xanthosine 5'-phosphate => Xanthosine. Xanthosine 5'-phosphate + H2O <=> Xanthosine + Orthophosphate (R02719, EC 3.1.3.5). Catalysed by 5'-nucleotidase: 6547355, Nt5b; 5'-nucleotidase: 6548188, 6548189, veil.
- Xanthosine <=> Xanthine. Xanthosine + Orthophosphate <=> Xanthine + alpha-D-Ribose 1-phosphate (R02297, EC 2.4.2.1). Catalysed by purine-nucleoside phosphorylase: 6546500, 6547895.
- ATP => ADP. ATP + H2O <=> ADP + Orthophosphate (R00086, EC 3.6.1.15). Catalysed by nucleoside-triphosphatase: 6546230.
- XTP => Xanthosine 5'-phosphate. XTP + H2O <=> Xanthosine 5'-phosphate + Diphosphate (R02720, EC 3.6.1.66). Catalysed by XTP/dITP diphosphohydrolase: 6540873.
- dIDP <=> dITP. ATP + dIDP <=> ADP + dITP (R03530, EC 2.7.4.6). Catalysed by nucleoside-diphosphate kinase: nmdyn-D6, nmdyn-D7, awd, 6554970.
- dITP => 2'-Deoxyinosine 5'-phosphate. dITP + H2O <=> 2'-Deoxyinosine 5'-phosphate + Diphosphate (R03531, EC 3.6.1.66). Catalysed by XTP/dITP diphosphohydrolase: 6540873.
- 2'-Deoxyinosine 5'-phosphate => Deoxyinosine. 2'-Deoxyinosine 5'-phosphate + H2O <=> Deoxyinosine + Orthophosphate (R12958, EC 3.1.3.5, 3.1.3.89). Catalysed by 5'-nucleotidase: 6547355, Nt5b; 5'-deoxynucleotidase: 6540845; 5'-nucleotidase: 6548188, 6548189, veil.
- Deoxyinosine <=> Hypoxanthine. Deoxyinosine + Orthophosphate <=> Hypoxanthine + 2-Deoxy-D-ribose 1-phosphate (R02748, EC 2.4.2.1). Catalysed by purine-nucleoside phosphorylase: 6546500, 6547895.
- IDP <=> ITP. ATP + IDP <=> ADP + ITP (R00722, EC 2.7.4.6). Catalysed by nucleoside-diphosphate kinase: nmdyn-D6, nmdyn-D7, awd, 6554970.
- IDP => IMP. IDP + H2O <=> IMP + Orthophosphate (R00961, EC 3.6.1.6). Catalysed by ectonucleoside triphosphate diphosphohydrolase 5/6: NTPase; soluble calcium-activated nucleotidase 1: 6553859.
- dAMP <=> dADP. ATP + dAMP <=> ADP + dADP (R01547, EC 2.7.4.3). Catalysed by adenylate kinase: Ak1, Ak2; adenylate kinase: Ak6.
- dAMP => Deoxyadenosine. dAMP + H2O <=> Deoxyadenosine + Orthophosphate (R02088, EC 3.1.3.5, 3.1.3.89). Catalysed by 5'-nucleotidase: 6547355, Nt5b; 5'-deoxynucleotidase: 6540845; 5'-nucleotidase: 6548188, 6548189, veil.
- Deoxyadenosine => dAMP. ATP + Deoxyadenosine <=> ADP + dAMP (R02089, EC 2.7.1.145). Catalysed by deoxynucleoside kinase: 6554072.
- Deoxyadenosine => Deoxyinosine. Deoxyadenosine + H2O <=> Deoxyinosine + Ammonia (R02556, EC 3.5.4.4). Catalysed by adenosine deaminase CECR1: Adgf-A2, Adgf-A, Adgf-B, Adgf-E, Adgf-C, Adgf-D.
- Deoxyadenosine <=> Adenine. Deoxyadenosine + Orthophosphate <=> Adenine + 2-Deoxy-D-ribose 1-phosphate (R02557, EC 2.4.2.1). Catalysed by purine-nucleoside phosphorylase: 6546500, 6547895.

## Modules complete in this genome
- Adenine ribonucleotide biosynthesis, IMP => ADP,ATP (M00049)
- Guanine ribonucleotide biosynthesis, IMP => GDP,GTP (M00050)
- Pyrimidine ribonucleotide biosynthesis, UMP => UDP/UTP,CDP/CTP (M00052)
- Deoxyribonucleotide biosynthesis, ADP/GDP/CDP/UDP => dATP/dGTP/dCTP/dUTP (M00053)
- Pyrimidine deoxyribonucleotide biosynthesis, UDP => dTTP (M00938)
- Guanine ribonucleotide degradation, GMP => Urate (M00959)
- Adenine ribonucleotide degradation, AMP => Urate (M00958)
